One subsystem of BiGGr 562_19823, a genome-scale metabolic model of Escherichia coli (genome 562.19823): 4 reactions and 6 genes.
The model file names no subsystems; reactions are grouped by the subsystem or pathway that their identifiers have in BiGG, VMH, KEGG or MetaCyc, so a group may be only a fragment of its pathway.

1. glutaminase, EC 1.4.1.13, 1.4.7.1, 3.5.1.2
   L-glutamine + H2O → L-glutamate(1-) + ammonium  (periplasm)
   Genes: NOBPDFOK_01448

2. Glutamate Decarboxylase, EC 4.1.1.15
   L-glutamate(1-) + hydron → gamma-aminobutyric acid + CO2  (cytosol)
   Genes: NOBPDFOK_00908 or NOBPDFOK_03083

3. glutamate synthase (NADPH), EC 1.4.1.13
   2-oxoglutarate(2-) + L-glutamine + hydron + NADPH(4-) → 2 L-glutamate(1-) + NADP(3-)  (cytosol)
   Genes: NOBPDFOK_01190 and NOBPDFOK_01191

4. glutamine synthetase, EC 6.3.1.2
   ATP(4-) + L-glutamate(1-) + ammonium → ADP(3-) + L-glutamine + hydron + phosphate  (cytosol)
   Genes: NOBPDFOK_00516

Genes: NOBPDFOK_00908, NOBPDFOK_03083, NOBPDFOK_01448, NOBPDFOK_01190, NOBPDFOK_01191, NOBPDFOK_00516

Subsystem: Glutamate metabolism